Polyketide sugar unit biosynthesis - Bacillus thuringiensis serovar finitimus YBT-020
KEGG pathway btf00523
Organism: Bacillus thuringiensis serovar finitimus YBT-020 (Prokaryotes > Bacteria > Bacilli > Bacillus)
Projected from a reference pathway through KEGG orthologs, so not all of it need apply to this organism.
Class: Metabolism > Metabolism of terpenoids and polyketides

dTDP-L-Rha biosynthesis, Glc-1P => dTDP-L-Rha (module M00793, complete in this genome)
1) D-Glucose 1-phosphate => dTDP-glucose. dTTP + D-Glucose 1-phosphate <=> Diphosphate + dTDP-glucose (R02328, EC 2.7.7.24). Catalysed by glucose-1-phosphate thymidylyltransferase: YBT020_06735.
2) dTDP-glucose => dTDP-4-oxo-6-deoxy-D-glucose. dTDP-glucose <=> dTDP-4-oxo-6-deoxy-D-glucose + H2O (R06513, EC 4.2.1.46). Catalysed by dTDP-glucose 4,6-dehydratase: YBT020_06745.
3) dTDP-4-oxo-6-deoxy-D-glucose <=> dTDP-4-dehydro-beta-L-rhamnose (R06514, EC 5.1.3.13). Catalysed by dTDP-4-dehydrorhamnose 3,5-epimerase: YBT020_06740.
4) dTDP-4-dehydro-beta-L-rhamnose => dTDP-L-rhamnose. dTDP-L-rhamnose + NADP+ <=> dTDP-4-dehydro-beta-L-rhamnose + NADPH + H+ (R02777, EC 1.1.1.133). Catalysed by dTDP-4-dehydrorhamnose reductase: YBT020_06750.

Compounds on the reference map, across all species
D-Glucose 1-phosphate; dTDP-4-dehydro-beta-L-rhamnose; dTDP-glucose; dTDP-6-deoxy-beta-L-talose; dTDP-L-rhamnose; dTDP-4-amino-4,6-dideoxy-D-glucose; dTDP-D-glucuronate; dTDP-3,4-dioxo-2,6-dideoxy-D-glucose; dTDP-D-fucose; dTDP-4-dimethylamino-4,6-dideoxy-5-C-methyl-D-allose; dTDP-4-oxo-5-C-methyl-L-rhamnose; dTDP-4-amino-4,6-dideoxy-5-C-methyl-D-allose; dTDP-4-oxo-6-deoxy-D-glucose; dTDP-3-oxo-6-deoxy-D-glucose; dTDP-3-oxo-4,6-dideoxy-D-glucose; dTDP-3-amino-3,4,6-trideoxy-D-glucose; dTDP-D-desosamine; dTDP-6-deoxy-D-allose; dTDP-3-methyl-4-oxo-2,6-dideoxy-L-allose; dTDP-L-mycarose; Maltol; dTDP-L-megosamine; dTDP-L-olivose; dTDP-L-oleandrose; dTDP-4-oxo-2,6-dideoxy-D-glucose; dTDP-3-amino-3,6-dideoxy-D-glucose; dTDP-4-oxo-6-deoxy-D-allose; dTDP-4-oxo-2,6-dideoxy-L-mannose; dTDP-4-oxo-2,6-dideoxy-D-allose; dTDP-D-mycaminose; dTDP-3-amino-2,3,6-trideoxy-4-keto-D-glucose; dTDP-5-dimethyl-L-lyxose; dTDP-3-oxo-2,6-dideoxy-D-glucose; dTDP-2,6-dideoxy-D-kanosamine; dTDP-D-angolosamine; dTDP-4-oxo-2,3,6-trideoxy-D-glucose; dTDP-4-amino-2,3,4,6-tetradeoxy-D-glucose; dTDP-D-forosamine; dTDP-3-methyl-4-oxo-2,6-dideoxy-D-glucose; dTDP-3-amino-3,6-dideoxy-alpha-D-galactopyranose; dTDP-3-dimethylamino-3,6-dideoxy-alpha-D-galactopyranose; dTDP-3-dehydro-6-deoxy-alpha-D-galactopyranose; dTDP-3-acetamido-3,6-dideoxy-alpha-D-galactopyranose; dTDP-alpha-D-fucofuranose; dTDP-3-O-methyl-4-oxo-2,6-dideoxy-L-mannose; dTDP-3-N,N-dimethylamino-2,3,6-trideoxy-4-keto-D-glucose; dTDP-3-N,N-dimethylamino-4-oxo-2,3,6-trideoxy-L-allose; dTDP-4-hydroxyamino-4,6-dideoxy-alpha-D-glucose; dTDP-4-deoxy-4-thio-alpha-D-digitoxose; dTDP-3-O-methyl-beta-L-rhamnose; dTDP-4-oxo-alpha-D-xylose; dTDP-4-oxo-2-deoxy-alpha-D-pentos-2-ene; dTDP-4-oxo-2-deoxy-beta-L-xylose; dTDP-4-amino-2,4-dideoxy-beta-L-xylose; dTDP-4-methylamino-2,4-dideoxy-beta-L-xylose; dTDP-4-ethylamino-3-O-methyl-2,4-dideoxy-L-threo-pentopyranose; dTDP-3-methyl-4-oxo-alpha-D-ribopyranose; dTDP-madurosamine

Modules complete in this genome
dTDP-L-Rha biosynthesis, Glc-1P => dTDP-L-Rha (M00793)

Related pathways
Novobiocin biosynthesis; Amino sugar and nucleotide sugar metabolism; Streptomycin biosynthesis
